One subsystem of MJR8396C (wtscott31/megasphaera-mjr8396c-gem), a genome-scale metabolic model of an organism or community that the file does not name: 7 reactions and 4 genes.

- 2-Oxoglutarate + L-Aspartate <-> L-Glutamate + Oxaloacetate in the cytosol. L-Aspartate:2-oxoglutarate aminotransferase (EC 2.6.1.1, 2.6.1.57, 2.6.1.27), encoded by KQ958192_1_23 or KQ958201_1_49 or KQ958203_1_5 or KQ958206_1_50. KEGG R00355; MetaNetX MNXR96079.
- 2-Oxoglutarate + L-Phenylalanine <-> L-Glutamate + Phenylpyruvate in the cytosol. L-Phenylalanine:2-oxoglutarate aminotransferase (EC 2.6.1.1, 2.6.1.57, 2.6.1.27), encoded by KQ958192_1_23 or KQ958201_1_49 or KQ958203_1_5 or KQ958206_1_50. MetaNetX MNXR102631.
- 2-Oxoglutarate + L-Tyrosine <-> L-Glutamate + p-hydroxyphenylpyruvate in the cytosol. L-Tyrosine:2-oxoglutarate aminotransferase (EC 2.6.1.1, 2.6.1.57, 2.6.1.27), encoded by KQ958192_1_23 or KQ958201_1_49 or KQ958203_1_5 or KQ958206_1_50. KEGG R00734; MetaNetX MNXR105000.
- 2-Oxoglutarate + L-Cysteine <-> L-Glutamate + Mercaptopyruvate in the cytosol. L-Cysteine:2-oxoglutarate aminotransferase (EC 2.6.1.1, 2.6.1.57, 2.6.1.27), encoded by KQ958192_1_23 or KQ958201_1_49 or KQ958203_1_5 or KQ958206_1_50. KEGG R00895, R00896; MetaNetX MNXR96990.
- 2-Oxoglutarate + L-Cysteate <-> L-Glutamate + 3-Sulfopyruvate in the cytosol. L-Cysteate:2-oxoglutarate aminotransferase (EC 2.6.1.1, 2.6.1.57, 2.6.1.27), encoded by KQ958192_1_23 or KQ958201_1_49 or KQ958203_1_5 or KQ958206_1_50. KEGG R02433; MetaNetX MNXR95161.
- 2-Oxoglutarate + 3-Sulfinoalanine <-> L-Glutamate + 3-Sulfinopyruvate in the cytosol. 3-Sulfino-L-alanine:2-oxoglutarate aminotransferase (EC 2.6.1.1, 2.6.1.57, 2.6.1.27), encoded by KQ958192_1_23 or KQ958201_1_49 or KQ958203_1_5 or KQ958206_1_50. KEGG R02619; MetaNetX MNXR107620.
- 2-Oxoglutarate + (2S,4R)-2-amino-4-hydroxypentanedioate <-> L-Glutamate + (2R)-2-hydroxy-4-oxopentanedioate in the cytosol. L-erythro-4-Hydroxyglutamate:2-oxoglutarate aminotransferase (EC 2.6.1.1, 2.6.1.57, 2.6.1.27), encoded by KQ958192_1_23 or KQ958201_1_49 or KQ958203_1_5 or KQ958206_1_50.

Genes: KQ958192_1_23, KQ958201_1_49, KQ958203_1_5, KQ958206_1_50

Subsystem: (R)-cysteate degradation